1263757.3 (emmamglass/PATHGENN): genome-scale metabolic model of Mycoplasmoides pneumoniae 54524
File 1263757.3.sbml in the GitHub repository emmamglass/PATHGENN.

The model has 478 reactions, 534 metabolites and 147 genes. Metabolites by compartment: cytosol 495, extracellular 39.
The model file names no subsystems; reactions are grouped by the subsystem or pathway that their identifiers have in BiGG, VMH, KEGG or MetaCyc, so a group may be only a fragment of its pathway.

Subsystems (reactions, genes):
- Reactions with no subsystem: 61, 20
- Exchange and demand reactions: 50, 0
- Purine metabolism: 49, 20
- Pyrimidine metabolism: 46, 18
- Transport: 36, 0
- Glycolysis / Gluconeogenesis: 20, 16
- Nicotinate and nicotinamide metabolism: 12, 8
- One carbon pool by folate: 10, 6
- Fatty acid elongation: 9, 1
- Drug metabolism - other enzymes: 8, 5
- Fructose and mannose metabolism: 7, 10
- Arginine and proline metabolism: 7, 6
- Pentose phosphate pathway: 7, 5
- Thiamine metabolism: 7, 3
- Pentose and glucuronate interconversions: 6, 4
- Galactose metabolism: 6, 3
- Pantothenate and CoA biosynthesis: 6, 1
- Phenylalanine metabolism: 6, 5
- Methane metabolism: 5, 6
- Glycerolipid metabolism: 5, 3
- Glycerophospholipid metabolism: 5, 5
- Phenylalanine, tyrosine and tryptophan biosynthesis: 5, 2
- Cysteine and methionine metabolism: 4, 3
- Riboflavin metabolism: 4, 5
- Glycine, serine and threonine metabolism: 4, 5
- Alanine, aspartate and glutamate metabolism: 4, 1
- Pyruvate metabolism: 3, 3
- Glutathione metabolism: 3, 2
- Propanoate metabolism: 3, 3
- Carbon fixation in photosynthetic organisms: 3, 2
- Selenocompound metabolism: 3, 6
- Sulfur metabolism: 3, 2
- Ubiquinone and other terpenoid-quinone biosynthesis: 3, 2
- Porphyrin and chlorophyll metabolism: 3, 2
- Drug metabolism - cytochrome P450: 3, 1
- Aminobenzoate degradation: 3, 1
- Valine, leucine and isoleucine degradation: 3, 1
- superpathway of phospholipid biosynthesis I (bacteria): 3, 0
- Taurine and hypotaurine metabolism: 2, 2
- Nitrogen metabolism: 2, 2
- Chloroalkane and chloroalkene degradation: 2, 2
- Naphthalene degradation: 2, 1
- Fatty Acid Degradation: 2, 2
- Tyrosine metabolism: 2, 1
- Aminoacyl-tRNA biosynthesis: 2, 3
- Lipoic acid metabolism: 2, 1
- Lysine biosynthesis: 2, 1
- Cyanoamino acid metabolism: 2, 0
- 2'-deoxy-alpha-D-ribose 1-phosphate degradation: 2, 0
- Ascorbate and aldarate metabolism: 1, 3
- pyruvate fermentation to acetate and lactate I: 1, 4
- Glyoxylate and dicarboxylate metabolism: 1, 1
- superpathway of cytosolic glycolysis (plants), pyruvate dehydrogenase and TCA cycle: 1, 1
- molybdenum cofactor biosynthesis: 1, 2
- Vitamin B6 metabolism: 1, 1
- Terpenoid backbone biosynthesis: 1, 1
- Metabolism of xenobiotics by cytochrome P450: 1, 1
- Retinol metabolism: 1, 1
- N-Glycan biosynthesis: 1, 1
- glycerol degradation V: 1, 1
- Starch and sucrose metabolism: 1, 1
- Biosynthesis of ansamycins: 1, 1
- Citrate cycle (TCA cycle): 1, 1
- Styrene degradation: 1, 1
- Tryptophan metabolism: 1, 1
- Peptidoglycan biosynthesis: 1, 1
- Sphingolipid metabolism: 1, 1
- beta-Alanine metabolism: 1, 1
- unsaturated, even numbered fatty acid beta-oxidation: 1, 1
- 2-deoxy-D-ribose degradation I: 1, 0
- anaerobic aromatic compound degradation (Thauera aromatica): 1, 0
- 4-coumarate degradation (anaerobic): 1, 0
- C4 photosynthetic carbon assimilation cycle, NAD-ME type: 1, 0
- Fatty acid biosynthesis: 1, 0
- Tropane, piperidine and pyridine alkaloid biosynthesis: 1, 0
- iron reduction and absorption: 1, 0
- formaldehyde assimilation I (serine pathway): 1, 0
- 2-amino-3-carboxymuconate semialdehyde degradation to glutaryl-CoA: 1, 0
- superpathway of bacteriochlorophyll a biosynthesis: 1, 0
- L-lysine degradation IX: 1, 0

Biomass reaction Biomass Reaction: 0.4 Protein biosynthesis + 0.15 RNA transcription + 0.05 DNA replication + 0.05 Lipid + 0.2 Cofactor Pool + 20 H2O + 20 ATP => Biomass + 20 ADP + 20 Phosphate